AGORA2 Escherichia coli 95 0083: genome-scale metabolic model of Escherichia coli 95 0083 (version 2.01)
AGORA2 reconstructs the metabolism of human-associated microbes: drafts from KBase/ModelSEED refined with the DEMETER pipeline (Heinken et al. 2023, PMID 36658342).

The model has 3573 reactions, 3125 metabolites and 1368 genes. Metabolites by compartment: cytosol 2011, extracellular space 557, periplasm 557.

Subsystems (reactions, genes):
- Transport, periplasmatic: 1142, 0
- Exchange/demand reaction: 577, 117
- Glycerophospholipid metabolism: 205, 76
- Drug metabolism: 184, 5
- Fatty acid synthesis: 132, 13
- Nucleotide interconversion: 86, 72
- Arginine and proline metabolism: 43, 71
- Reactions with no subsystem: 41, 20
- Cell wall biosynthesis: 39, 36
- Glycolysis/gluconeogenesis: 38, 65
- Xenobiotics metabolism: 36, 40
- Phenylalanine metabolism: 34, 37
- Pyruvate metabolism: 33, 67
- Fructose and mannose metabolism: 33, 57
- Valine, leucine, and isoleucine metabolism: 32, 37
- Lipopolysaccharide biosynthesis: 30, 34
- Methionine and cysteine metabolism: 29, 40
- Folate metabolism: 29, 32
- Ubiquinone and other terpenoid-quinone biosynthesis: 28, 17
- Pentose phosphate pathway: 27, 36
- Pentose and glucuronate interconversions: 27, 44
- Starch and sucrose metabolism: 25, 27
- Citric acid cycle: 24, 37
- Flavonoid, isoflavonoid, and polyphenol metabolism: 24, 21
- Pyrimidine synthesis: 23, 22
- Lysine metabolism: 21, 22
- Fatty acid oxidation: 21, 23
- Vitamin B12 metabolism: 21, 16
- Glycine, serine, alanine, and threonine metabolism: 21, 33
- NAD metabolism: 20, 25
- Terpenoid backbone biosynthesis: 20, 17
- Biotin metabolism: 19, 13
- Propanoate metabolism: 18, 32
- Tryptophan metabolism: 18, 27
- Aminosugar metabolism: 18, 30
- Peptide metabolism: 18, 11
- Glyoxylate and dicarboxylate metabolism: 16, 36
- Purine catabolism: 16, 21
- Miscellaneous: 16, 32
- Histidine metabolism: 16, 20
- Pyrimidine catabolism: 15, 16
- Vitamin B6 metabolism: 15, 22
- Vitamin B2 metabolism: 15, 20
- Thiamine metabolism: 15, 22
- Galactose metabolism: 15, 21
- Alanine and aspartate metabolism: 14, 19
- Purine synthesis: 13, 14
- Sphingolipid metabolism: 13, 8
- Glutathione metabolism: 12, 24
- Glutamate metabolism: 12, 21
- Sulfur metabolism: 12, 21
- CoA synthesis: 12, 11
- Inositol phosphate metabolism: 11, 10
- Urea cycle: 9, 19
- Heme synthesis: 9, 11
- Ascorbate and aldarate metabolism: 8, 12
- Tyrosine metabolism: 8, 15
- Butanoate metabolism: 8, 7
- Beta-alanine metabolism: 8, 18
- N-glycan degradation: 8, 9
- Bile acid metabolism: 6, 2
- Plant polysaccharide degradation: 6, 5
- Nucleotide sugar metabolism: 6, 11
- Nitrogen metabolism: 6, 4
- Others: 6, 8
- Methane metabolism: 5, 6
- O-glycan degradation: 5, 3
- Naphthalene degradation: 5, 3
- Aminobenzoate degradation: 4, 7
- Nucleotide salvage pathway: 4, 6
- Phenylpropanoid biosynthesis: 4, 2
- Cholesterol metabolism: 4, 5
- Squalene and cholesterol synthesis: 4, 7
- Geraniol degradation: 4, 8
- Vitamin A metabolism: 4, 10
- Fluorobenzoate degradation: 3, 1
- Benzoate degradation: 3, 2
- Tetrahydrobiopterin metabolism: 3, 2
- Primary amine metabolism: 3, 4
- Fatty acid biosynthesis: 3, 2
- Taurine and hypotaurine metabolism: 3, 7
- ROS detoxification: 3, 11
- Unassigned: 3, 8
- Polycyclic aromatic hydrocarbon degradation: 2, 1
- Zeatin biosynthesis: 2, 2
- Toluene degradation: 2, 3
- Atrazine degradation: 2, 2
- Oxidative phosphorylation: 2, 3
- Steroid metabolism: 2, 4
- Biosynthesis of siderophore group nonribosomal peptides: 2, 3
- Polyketide sugar unit biosynthesis: 2, 2
- Diterpenoid biosynthesis: 2, 1
- tRNA Charging: 2, 3
- Bile acid synthesis: 2, 8
- Histone phosphorylation: 2, 5
- Limonene and pinene degradation: 2, 2
- CoA catabolism: 2, 3
- Isoquinoline alkaloid biosynthesis: 2, 3
- Selenoamino acid metabolism: 2, 4
- Carbon fixation pathways in prokaryotes: 1, 4
- Glycine, serine and threonine metabolism: 1, 1
- Transport, extracellular: 1, 0
- C5-branched dibasic acid metabolism: 1, 2
- Nicotine degradation: 1, 1
- Heparan sulfate degradation: 1, 2
- Glycosphingolipid metabolism: 1, 2
- Arachidonic acid metabolism: 1, 2
- D-Arginine and D-ornithine metabolism: 1, 2
- Cyanoamino acid metabolism: 1, 2
- Lipoate metabolism: 1, 1
- Carbon fixation in photosynthetic organisms: 1, 1